Murein Recycling in Peptoniphilus grossensis 35 6 1
Subsystem of EMBL GEMs Peptoniphilus grossensis 35 6 1, a genome-scale metabolic model of Peptoniphilus grossensis 35 6 1. It holds 10 reactions and 3 genes.
The model file names no subsystems; reactions are grouped by the subsystem or pathway that their identifiers have in BiGG, VMH, KEGG or MetaCyc, so a group may be only a fragment of its pathway.

- H2O + Two disacharide linked murein units, tetrapeptide corsslinked tetrapeptide (A2pm->D-ala) (middle of chain) => Two linked disacharide tetrapeptide murein units (uncrosslinked, middle of chain) in the periplasm. Murein D,D-endopeptidase (murein4px4p) (periplasm), no gene assigned.
- Two linked disacharide tetrapeptide murein units (uncrosslinked, middle of chain) => 2 N-Acetyl-D-glucosamine(anhydrous)N-Acetylmuramyl-tetrapeptide in the periplasm. Murein lytic transglycosylase (murein4p4p) (periplasm), no gene assigned.
- N-Acetyl-D-glucosamine(anhydrous)N-Acetylmuramyl-tetrapeptide + H2O => L-alanine-D-glutamate-meso-2,6-diaminoheptanedioate-D-alanine + N-Acetyl-D-glucosamine(anhydrous)N-Acetylmuramic acid in the periplasm. N-Acetyl-D-glucosamine(anhydrous)N-Acetylmuramyl-tetrapeptide amidase (periplasm), no gene assigned.
- ATP [cytosol] + H2O [cytosol] + L-alanine-D-glutamate-meso-2,6-diaminoheptanedioate-D-alanine [periplasm] => L-alanine-D-glutamate-meso-2,6-diaminoheptanedioate-D-alanine [cytosol] + ADP [cytosol] + H+ [cytosol] + Phosphate [cytosol]. Tetrapeptide (LalaDgluMdapDala) transport via ABC system (periplasm), no gene assigned.
- L-alanine-D-glutamate-meso-2,6-diaminoheptanedioate-D-alanine + H2O => L-alanine-D-glutamate-meso-2,6-diaminoheptanedioate + D-Alanine in the cytosol. Tetrapeptide L,D-carboxypeptidase, encoded by WP_013669676.1.
- L-alanine-D-glutamate-meso-2,6-diaminoheptanedioate + H2O => Meso-2,6-Diaminoheptanedioate + L-alanine-D-glutamate in the cytosol. L-alanyl-gamma-D-glutamyl-meso-diaminopimelate hydrolase, no gene assigned.
- L-alanine-D-glutamate <=> L-alanine-L-glutamate in the cytosol. L-alanyl-gamma-glutamate epimerase (EC 5.1.1.20), no gene assigned.
- L-alanine-L-glutamate + H2O => L-Alanine + L-Glutamate in the cytosol. L-alanyl-gamma-L-glutamate peptidase (EC 3.4.13.18), encoded by WP_075659144.1 or WP_075659326.1.
- Two linked disacharide tetrapeptide and tripeptide murein units (uncrosslinked, middle of chain) => N-Acetyl-D-glucosamine(anhydrous)N-Acetylmuramyl-tripeptide + N-Acetyl-D-glucosamine(anhydrous)N-Acetylmuramyl-tetrapeptide in the periplasm. Murein lytic transglycosylase (murein4p3p) (periplasm), no gene assigned.
- N-Acetyl-D-glucosamine(anhydrous)N-Acetylmuramyl-tripeptide + H2O => L-alanine-D-glutamate-meso-2,6-diaminoheptanedioate + N-Acetyl-D-glucosamine(anhydrous)N-Acetylmuramic acid in the periplasm. N-Acetyl-D-glucosamine(anhydrous)N-Acetylmuramyl-tripeptide amidase (periplasm), no gene assigned.